One subsystem of A2M03 (sirno/niche_expansion_data), a genome-scale metabolic model of an organism or community that the file does not name: 6 reactions and 4 genes.
The model file names no subsystems; reactions are grouped by the subsystem or pathway that their identifiers have in BiGG, VMH, KEGG or MetaCyc, so a group may be only a fragment of its pathway.

- 3-(4-Hydroxyphenyl)pyruvate + O2 => CO2 + Homogentisate in the cytosol. 4 Hydroxyphenylpyruvateoxygen oxidoreductase (EC 1.13.11.27), encoded by SEED_fig_6666666_304714_peg_3465.
- O2 + Homogentisate => H+ + 4 Maleylacetoacetate in the cytosol. Homogentisateoxygen 1 2 oxidoreductase  decyclizing (EC 1.13.11.5), no gene assigned.
- 4 Maleylacetoacetate => 4 Fumarylacetoacetate in the cytosol. Maleylacetoacetate isomerase (EC 5.2.1.2), no gene assigned.
- H2O + 4 Fumarylacetoacetate => Acetoacetate + Fumarate + H+ in the cytosol. Fumarylacetoacetase (EC 3.7.1.2), encoded by SEED_fig_6666666_304714_peg_11.
- 2-Hydroxyhepta-2-4-dienedioate <=> 2-Oxohept-3-ene-1,7-dioate in the cytosol. 2-hydroxyhepta-2,4-diene-1,7-dioate isomerase, encoded by SEED_fig_6666666_304714_peg_4012.
- H2O + 2-Oxohept-3-ene-1,7-dioate => 2,4-Dihydroxyhept-2-enedioate in the cytosol. 2-oxo-hept-3-ene-1,7-dioate hydratase (EC 4.2.1.-), encoded by SEED_fig_6666666_304714_peg_3702.

Genes: SEED_fig_6666666_304714_peg_3465, SEED_fig_6666666_304714_peg_11, SEED_fig_6666666_304714_peg_4012, SEED_fig_6666666_304714_peg_3702

Subsystem: Tyrosine metabolism